A KEGG organism pathway
Organism: Mycolicibacterium mageritense (Prokaryotes > Bacteria > Actinomycetota > Mycolicibacterium) (part 2 of 3)
Projected from a reference pathway through KEGG orthologs, so not all of it need apply to this organism.

[Further reactions]
  (R)-Methylmalonyl-CoA <=> Succinyl-CoA (R00833, EC 5.4.99.2). Catalysed by methylmalonyl-CoA mutase: mutA (MMAGJ_61670), MMAGJ_61680; methylmalonyl-CoA mutase, N-terminal domain: MMAGJ_01490; methylmalonyl-CoA mutase, C-terminal domain: MMAGJ_01480.
  (R)-3-Hydroxybutanoyl-CoA <=> Crotonoyl-CoA. (R)-3-Hydroxybutanoyl-CoA <=> Crotonoyl-CoA + H2O (R03027, EC 4.2.1.55). Catalysed by 3-hydroxybutyryl-CoA dehydratase: MMAGJ_17030.
  (2S)-Ethylmalonyl-CoA <=> (2R)-Ethylmalonyl-CoA (R09979, EC 5.1.99.1). Catalysed by methylmalonyl-CoA/ethylmalonyl-CoA epimerase: mce.
  Oxaloacetate + Acetyl-CoA <=> Citrate. Citrate + CoA <=> Acetyl-CoA + H2O + Oxaloacetate (R00351, EC 2.3.3.1, 2.3.3.5). Catalysed by citrate synthase: gltA (MMAGJ_11120), MMAGJ_11160; 2-methylcitrate synthase: gltA1.
  Isocitrate <=> Oxalosuccinate. Isocitrate + NADP+ <=> Oxalosuccinate + NADPH + H+ (R01899, EC 1.1.1.42). Catalysed by isocitrate dehydrogenase: MMAGJ_45730, icd.
  Oxalosuccinate <=> 2-Oxoglutarate. Oxalosuccinate <=> 2-Oxoglutarate + CO2 (R00268, EC 1.1.1.42). Catalysed by isocitrate dehydrogenase: MMAGJ_45730, icd.
  2-Oxoglutarate <=> L-Glutamate. L-Glutamate + NADP+ + H2O <=> 2-Oxoglutarate + Ammonia + NADPH + H+ (R00248, EC 1.4.1.13, 1.4.1.3, 1.4.1.4). Catalysed by glutamate dehydrogenase (NAD(P)+): gdhA (MMAGJ_15480), MMAGJ_30060; glutamate dehydrogenase (NADP+): MMAGJ_07500; glutamate synthase (NADPH) large chain: MMAGJ_27740, MMAGJ_62570; glutamate synthase (NADPH) small chain: gltD (MMAGJ_27750), MMAGJ_62580.
  L-2-Aminoadipate 6-semialdehyde <=> L-2-Aminoadipate (R13037). Catalysed by L-aminoadipate-semialdehyde dehydrogenase: MMAGJ_46590.
  Glycine <=> L-Serine. 5,10-Methylenetetrahydrofolate + Glycine + H2O <=> Tetrahydrofolate + L-Serine (R00945, EC 2.1.2.1). Catalysed by glycine hydroxymethyltransferase: glyA1 (MMAGJ_05870), glyA_1 (MMAGJ_05880), glyA2 (MMAGJ_13810), glyA_2 (MMAGJ_50930).
  Hydroxypyruvate <=> D-Glycerate. D-Glycerate + NAD+ <=> Hydroxypyruvate + NADH + H+ (R01388, EC 1.1.1.26). Catalysed by glyoxylate reductase: MMAGJ_50770.
  D-Glycerate <=> 2-Phospho-D-glycerate. D-Glycerate + ATP <=> 2-Phospho-D-glycerate + ADP (R08572, EC 2.7.1.165). Catalysed by glycerate 2-kinase: MMAGJ_55320, glxK (MMAGJ_63530).
  2-Phospho-D-glycerate <=> Phosphoenolpyruvate. 2-Phospho-D-glycerate <=> Phosphoenolpyruvate + H2O (R00658, EC 4.2.1.11). Catalysed by enolase 1/2/3: eno (MMAGJ_07150).
  p-Tolualdehyde <=> Toluate. p-Tolualdehyde + NADP+ + H2O <=> Toluate + NADPH + H+ (R05289, EC 1.2.1.28). Catalysed by benzaldehyde dehydrogenase (NAD): MMAGJ_16920.
  2-Methylbenzaldehyde <=> o-Toluate. 2-Methylbenzaldehyde + NADP+ + H2O <=> o-Toluate + NADPH + H+ (R05663, EC 1.2.1.28). Catalysed by benzaldehyde dehydrogenase (NAD): MMAGJ_16920.
  3-Methylbenzaldehyde <=> m-Methylbenzoate. 3-Methylbenzaldehyde + NADP+ + H2O <=> m-Methylbenzoate + NADPH + H+ (R05664, EC 1.2.1.28). Catalysed by benzaldehyde dehydrogenase (NAD): MMAGJ_16920.
  2-(1,2-Epoxy-1,2-dihydrophenyl)acetyl-CoA <=> 2-Oxepin-2(3H)-ylideneacetyl-CoA (R09837, EC 5.3.3.18). Catalysed by 2-(1,2-epoxy-1,2-dihydrophenyl)acetyl-CoA isomerase: MMAGJ_72690.
  3-Oxo-5,6-dehydrosuberyl-CoA <=> 5-Carboxy-2-pentenoyl-CoA. 3-Oxo-5,6-dehydrosuberyl-CoA + CoA <=> 5-Carboxy-2-pentenoyl-CoA + Acetyl-CoA (R09839, EC 2.3.1.223). Catalysed by 2-(1,2-epoxy-1,2-dihydrophenyl)acetyl-CoA isomerase: MMAGJ_72690.
  5-Carboxy-2-pentenoyl-CoA <=> (3S)-3-Hydroxyadipyl-CoA. 5-Carboxy-2-pentenoyl-CoA + H2O <=> (3S)-3-Hydroxyadipyl-CoA (R06942, EC 4.2.1.17). Catalysed by enoyl-CoA hydratase: MMAGJ_06180, MMAGJ_52950, MMAGJ_61490, MMAGJ_77770; 3-hydroxyacyl-CoA dehydrogenase / enoyl-CoA hydratase / 3-hydroxybutyryl-CoA epimerase: MMAGJ_11790.
  (3S)-3-Hydroxyadipyl-CoA <=> 3-Oxoadipyl-CoA. (3S)-3-Hydroxyadipyl-CoA + NAD+ <=> 3-Oxoadipyl-CoA + NADH + H+ (R06941, EC 1.1.1.157, 1.1.1.35). Catalysed by 3-hydroxybutyryl-CoA dehydrogenase: MMAGJ_25130, MMAGJ_37950, MMAGJ_45000; 3-hydroxyacyl-CoA dehydrogenase / enoyl-CoA hydratase / 3-hydroxybutyryl-CoA epimerase: MMAGJ_11790.
  3-Oxoadipyl-CoA <=> Succinyl-CoA. Succinyl-CoA + Acetyl-CoA <=> CoA + 3-Oxoadipyl-CoA (R00829, EC 2.3.1.16). Catalysed by acetyl-CoA acyltransferase: MMAGJ_34290, MMAGJ_34700, MMAGJ_01000, MMAGJ_05030, ltp1, MMAGJ_56400, MMAGJ_60010.
  5,10-Methylenetetrahydromethanopterin <=> 5-Methyl-5,6,7,8-tetrahydromethanopterin. 5,10-Methylenetetrahydromethanopterin + Reduced coenzyme F420 <=> 5-Methyl-5,6,7,8-tetrahydromethanopterin + Coenzyme F420 (R04464, EC 1.5.98.2). Catalysed by 5,10-methylenetetrahydromethanopterin reductase: MMAGJ_54430.
  Acetate <=> Acetyl-CoA. ATP + Acetate + CoA <=> AMP + Diphosphate + Acetyl-CoA (R00235, EC 6.2.1.1). Catalysed by acetyl-CoA synthetase: MMAGJ_10780, MMAGJ_31980.
  10-Formyltetrahydrofolate <=> 5,10-Methenyltetrahydrofolate. 5,10-Methenyltetrahydrofolate + H2O <=> 10-Formyltetrahydrofolate + H+ (R01655, EC 3.5.4.9). Catalysed by methylenetetrahydrofolate dehydrogenase (NADP+) / methenyltetrahydrofolate cyclohydrolase: folD (MMAGJ_45630).
  5,10-Methenyltetrahydrofolate <=> 5,10-Methylenetetrahydrofolate. 5,10-Methylenetetrahydrofolate + NADP+ <=> 5,10-Methenyltetrahydrofolate + NADPH (R01220, EC 1.5.1.5). Catalysed by methylenetetrahydrofolate dehydrogenase (NADP+) / methenyltetrahydrofolate cyclohydrolase: folD.
  5-Aminopentanal <=> 5-Aminopentanoate. 5-Aminopentanal + NAD+ + H2O <=> 5-Aminopentanoate + NADH + H+ (R12215, EC 1.2.1.19). Catalysed by aminobutyraldehyde dehydrogenase: prr (MMAGJ_58890).
  Maleic acid <=> Fumarate (R01087, EC 5.2.1.1). Catalysed by maleate isomerase: MMAGJ_43480.
  D-Galactonate <=> 2-Dehydro-3-deoxy-D-galactonate. D-Galactonate <=> 2-Dehydro-3-deoxy-D-galactonate + H2O (R03033, EC 4.2.1.6). Catalysed by galactonate dehydratase: MMAGJ_32010.
  2-Dehydro-3-deoxy-D-gluconate <=> 2-Dehydro-3-deoxy-6-phospho-D-gluconate. ATP + 2-Dehydro-3-deoxy-D-gluconate <=> ADP + 2-Dehydro-3-deoxy-6-phospho-D-gluconate (R01541, EC 2.7.1.45). Catalysed by 2-dehydro-3-deoxygluconokinase: kdgK (MMAGJ_12210), MMAGJ_69880.
  3-Oxopropanoate <=> Acetyl-CoA. 3-Oxopropanoate + CoA + NAD+ <=> Acetyl-CoA + CO2 + NADH + H+ (R00705, EC 1.2.1.18, 1.2.1.27). Catalysed by malonate-semialdehyde dehydrogenase (acetylating) / methylmalonate-semialdehyde dehydrogenase: mmsA_1 (MMAGJ_20580), mmsA_2 (MMAGJ_43730), mmsA_3 (MMAGJ_54330).
  3-Oxopropanoate <=> Acetyl-CoA. 3-Oxopropanoate + CoA + NADP+ <=> Acetyl-CoA + CO2 + NADPH + H+ (R00706, EC 1.2.1.18). Catalysed by malonate-semialdehyde dehydrogenase (acetylating) / methylmalonate-semialdehyde dehydrogenase: mmsA_1, mmsA_2, mmsA_3.
  Catechol <=> cis,cis-Muconate. Catechol + Oxygen <=> cis,cis-Muconate (R00817, EC 1.13.11.1). Catalysed by catechol 1,2-dioxygenase: catA (MMAGJ_48160).
  Benzaldehyde <=> Benzoate. Benzaldehyde + NAD+ + H2O <=> Benzoate + NADH + H+ (R01419, EC 1.2.1.28). Catalysed by benzaldehyde dehydrogenase (NAD): MMAGJ_16920.
  Acetaldehyde <=> Acetate. Acetaldehyde + NAD+ + H2O <=> Acetate + NADH + H+ (R00710, EC 1.2.1.3). Catalysed by aldehyde dehydrogenase (NAD+): MMAGJ_00670, MMAGJ_18830, MMAGJ_35640, MMAGJ_45560, MMAGJ_51660.
  Acetate <=> Acetyl-CoA. ATP + Acetate + CoA <=> ADP + Acetyl-CoA + Orthophosphate (R00229, EC 6.2.1.13). Catalysed by acetate---CoA ligase (ADP-forming): bioW (MMAGJ_69550).
  Acetaldehyde <=> Acetate. Acetaldehyde + NADP+ + H2O <=> Acetate + NADPH + H+ (R00711, EC 1.2.1.-). Catalysed by aldehyde dehydrogenase: MMAGJ_37870, MMAGJ_44170.
  Glycolate <=> Glyoxylate. Glycolate + Oxygen <=> Glyoxylate + Hydrogen peroxide (R00475, EC 1.1.3.15). Catalysed by glycolate dehydrogenase FAD-linked subunit: MMAGJ_03260, MMAGJ_18970.
  Glycolate <=> Glyoxylate. Glycolate + Acceptor <=> Glyoxylate + Reduced acceptor (R00476, EC 1.1.99.14). Catalysed by glycolate dehydrogenase FAD-linked subunit: MMAGJ_03260, MMAGJ_18970.
  Glycolate <=> Glyoxylate. Glycolate + NAD+ <=> Glyoxylate + NADH + H+ (R00717, EC 1.1.1.26). Catalysed by glyoxylate reductase: MMAGJ_50770.
  Fumarate + Acetoacetate <=> 4-Fumarylacetoacetate. Acetoacetate + Fumarate <=> 4-Fumarylacetoacetate + H2O (R01364, EC 3.7.1.2). Catalysed by fumarylacetoacetase: fahA (MMAGJ_16060).
  (S)-Malate <=> Glyoxylate. (S)-Malate + CoA <=> Acetyl-CoA + H2O + Glyoxylate (R00472, EC 2.3.3.9). Catalysed by malate synthase: glcB (MMAGJ_66700).
  Pyruvate <=> Phosphoenolpyruvate. ATP + Pyruvate <=> ADP + Phosphoenolpyruvate (R00200, EC 2.7.1.40). Catalysed by pyruvate kinase: pyk (MMAGJ_62590).
  Phosphonoacetate <=> Acetate. Phosphonoacetate + H2O <=> Acetate + Orthophosphate (R00318, EC 3.11.1.2). Catalysed by phosphonoacetate hydrolase: phnA (MMAGJ_34320).
  Phosphoenolpyruvate <=> Enolpyruvoyl-2-diphospho-5'-guanosine. Phosphoenolpyruvate + GTP <=> Enolpyruvoyl-2-diphospho-5'-guanosine + Diphosphate (R12646, EC 2.7.7.105). Catalysed by 2-phospho-L-lactate/phosphoenolpyruvate guanylyltransferase: cofC.
  Enolpyruvoyl-2-diphospho-5'-guanosine + 7,8-Didemethyl-8-hydroxy-5-deazariboflavin <=> Dehydro coenzyme F420-0. Enolpyruvoyl-2-diphospho-5'-guanosine + 7,8-Didemethyl-8-hydroxy-5-deazariboflavin <=> GMP + Dehydro coenzyme F420-0 (R12648, EC 2.7.8.28). Catalysed by LPPG:FO 2-phospho-L-lactate transferase: cofD.
  Dehydro coenzyme F420-0 <=> Coenzyme F420-0. Coenzyme F420-0 + FMN <=> Dehydro coenzyme F420-0 + Reduced FMN (R12720, EC 1.3.8.17). Catalysed by dehydro coenzyme F420 reductase / coenzyme F420-0:L-glutamate ligase / coenzyme F420-1:gamma-L-glutamate ligase: fbiB.
  Pyruvate <=> Acetyl-CoA. Pyruvate + CoA + NAD+ <=> Acetyl-CoA + CO2 + NADH + H+ (R00209, EC 1.2.1.104). Catalysed by pyruvate dehydrogenase E1 component subunit alpha: pdhA (MMAGJ_10220); pyruvate dehydrogenase E1 component subunit beta: MMAGJ_10210; pyruvate dehydrogenase E1 component: MMAGJ_16110, aceE (MMAGJ_73520); dihydrolipoyl dehydrogenase: acoL (MMAGJ_10230), pdhD (MMAGJ_13780), acoD (MMAGJ_16410), MMAGJ_25270, lpdA (MMAGJ_37890); pyruvate dehydrogenase E2 component (dihydrolipoyllysine-residue acetyltransferase): MMAGJ_10200, acoC (MMAGJ_16400), MMAGJ_36970, MMAGJ_72510.
  Pyruvate + Succinate semialdehyde <=> 2,4-Dihydroxyhept-2-enedioate. Succinate semialdehyde + Pyruvate <=> 2,4-Dihydroxyhept-2-enedioate (R01647, EC 4.1.2.52). Catalysed by 4-hydroxy-2-oxoheptanedioate aldolase: MMAGJ_30800.
  Succinate semialdehyde <=> Succinate. Succinate semialdehyde + NAD+ + H2O <=> Succinate + NADH + H+ (R00713, EC 1.2.1.16). Catalysed by succinate-semialdehyde dehydrogenase / glutarate-semialdehyde dehydrogenase: MMAGJ_09080, MMAGJ_15290, MMAGJ_15470, MMAGJ_17210, MMAGJ_26110, MMAGJ_27780, gabD2_1, MMAGJ_37100.
  Succinate semialdehyde <=> Succinate. Succinate semialdehyde + NADP+ + H2O <=> Succinate + NADPH + H+ (R00714, EC 1.2.1.16, 1.2.1.79). Catalysed by succinate-semialdehyde dehydrogenase / glutarate-semialdehyde dehydrogenase: MMAGJ_09080, MMAGJ_15290, MMAGJ_15470, MMAGJ_17210, MMAGJ_26110, MMAGJ_27780, gabD2_1, MMAGJ_37100.
  (S)-3-Hydroxybutanoyl-CoA <=> Acetoacetyl-CoA. (S)-3-Hydroxybutanoyl-CoA + NADP+ <=> Acetoacetyl-CoA + NADPH + H+ (R01976, EC 1.1.1.157). Catalysed by 3-hydroxybutyryl-CoA dehydrogenase: MMAGJ_25130, MMAGJ_37950, MMAGJ_45000.
  4-Methylcatechol <=> 3-Methyl-cis,cis-hexadienedioate. 4-Methylcatechol + Oxygen <=> 3-Methyl-cis,cis-hexadienedioate (R05299, EC 1.13.11.1). Catalysed by catechol 1,2-dioxygenase: catA.
  Oxaloacetate <=> Phosphoenolpyruvate. GTP + Oxaloacetate <=> GDP + Phosphoenolpyruvate + CO2 (R00431, EC 4.1.1.32). Catalysed by phosphoenolpyruvate carboxykinase (GTP): pckG (MMAGJ_19770).
  Oxaloacetate <=> Phosphoenolpyruvate. ITP + Oxaloacetate <=> IDP + Phosphoenolpyruvate + CO2 (R00726, EC 4.1.1.32). Catalysed by phosphoenolpyruvate carboxykinase (GTP): pckG.
  Adipate semialdehyde <=> Adipate. Adipate semialdehyde + NADP+ + H2O <=> Adipate + NADPH + H+ (R05099, EC 1.2.1.4). Catalysed by NADP-dependent aldehyde dehydrogenase: MMAGJ_18140.
  Adipyl-CoA <=> 5-Carboxy-2-pentenoyl-CoA. Adipyl-CoA + FAD <=> 5-Carboxy-2-pentenoyl-CoA + FADH2 (R06943, EC 1.3.99.-). Catalysed by acyl-CoA dehydrogenase: MMAGJ_51370.
  L-Glutamate <=> L-Glutamine. 2 L-Glutamate + NADP+ <=> L-Glutamine + 2-Oxoglutarate + NADPH + H+ (R00114, EC 1.4.1.13). Catalysed by glutamate synthase (NADPH) large chain: MMAGJ_27740, MMAGJ_62570; glutamate synthase (NADPH) small chain: gltD, MMAGJ_62580.
  L-Glutamate <=> 2-Oxoglutarate. L-Glutamate + NAD+ + H2O <=> 2-Oxoglutarate + Ammonia + NADH + H+ (R00243, EC 1.4.1.2, 1.4.1.3). Catalysed by glutamate dehydrogenase (NAD(P)+): gdhA, MMAGJ_30060; glutamate dehydrogenase: gdh (MMAGJ_77530).
  2-Oxoglutarate <=> Succinyl-CoA. 2-Oxoglutarate + CoA + NAD+ <=> Succinyl-CoA + CO2 + NADH + H+ (R08549, EC 1.2.1.105). Catalysed by dihydrolipoyl dehydrogenase: acoL, pdhD, acoD, MMAGJ_25270, lpdA; 2-oxoglutarate dehydrogenase E2 component (dihydrolipoamide succinyltransferase): MMAGJ_16120; multifunctional 2-oxoglutarate metabolism enzyme: kgd (MMAGJ_03510).
  L-Glutamate <=> 4-Aminobutanoate. L-Glutamate <=> 4-Aminobutanoate + CO2 (R00261, EC 4.1.1.15). Catalysed by glutamate decarboxylase: MMAGJ_44450.
  4-Aminobutanoate <=> Succinate semialdehyde. 4-Aminobutanoate + 2-Oxoglutarate <=> Succinate semialdehyde + L-Glutamate (R01648, EC 2.6.1.19). Catalysed by 4-aminobutyrate aminotransferase: MMAGJ_18580; 4-aminobutyrate aminotransferase / (S)-3-amino-2-methylpropionate transaminase / 5-aminovalerate transaminase: gabT_1, gabT_2, gabT_3.
  L-Glutamate <=> L-Glutamyl-tRNA(Glu). tRNA(Glu) + L-Glutamate + ATP <=> L-Glutamyl-tRNA(Glu) + Diphosphate + AMP (R05578, EC 6.1.1.17). Catalysed by glutamyl-tRNA synthetase: gltX_1 (MMAGJ_30360), gltX_2 (MMAGJ_53680).
  L-Glutamyl-tRNA(Glu) <=> (S)-4-Amino-5-oxopentanoate. L-Glutamyl-tRNA(Glu) + NADPH + H+ <=> (S)-4-Amino-5-oxopentanoate + tRNA(Glu) + NADP+ (R04109, EC 1.2.1.70). Catalysed by glutamyl-tRNA reductase: hemA (MMAGJ_38620).
  (S)-4-Amino-5-oxopentanoate <=> 5-Aminolevulinate. 5-Aminolevulinate <=> (S)-4-Amino-5-oxopentanoate (R02272, EC 5.4.3.8). Catalysed by glutamate-1-semialdehyde 2,1-aminomutase: MMAGJ_38440, hemL (MMAGJ_39200), MMAGJ_53060.
  5-Aminolevulinate <=> Porphobilinogen. 2 5-Aminolevulinate <=> Porphobilinogen + 2 H2O (R00036, EC 4.2.1.24). Catalysed by porphobilinogen synthase: hemB (MMAGJ_38650).
  Porphobilinogen <=> Hydroxymethylbilane. 4 Porphobilinogen + H2O <=> Hydroxymethylbilane + 4 Ammonia (R00084, EC 2.5.1.61). Catalysed by hydroxymethylbilane synthase: hemC (MMAGJ_38630).
  Hydroxymethylbilane <=> Uroporphyrinogen III. Hydroxymethylbilane <=> Uroporphyrinogen III + H2O (R03165, EC 4.2.1.75). Catalysed by uroporphyrinogen-III synthase: MMAGJ_17780; uroporphyrinogen III methyltransferase / synthase: hemD (MMAGJ_38640).
  Uroporphyrinogen III <=> Precorrin 2. 2 S-Adenosyl-L-methionine + Uroporphyrinogen III <=> 2 S-Adenosyl-L-homocysteine + Precorrin 2 (R03194, EC 2.1.1.107). Catalysed by uroporphyrin-III C-methyltransferase / precorrin-2 dehydrogenase / sirohydrochlorin ferrochelatase: cobA (MMAGJ_56060); uroporphyrinogen III methyltransferase / synthase: hemD.
  Precorrin 2 <=> Sirohydrochlorin. Precorrin 2 + NAD+ <=> Sirohydrochlorin + NADH + H+ (R03947, EC 1.3.1.76). Catalysed by uroporphyrin-III C-methyltransferase / precorrin-2 dehydrogenase / sirohydrochlorin ferrochelatase: cobA.
  Isocitrate <=> Glyoxylate. Isocitrate <=> Succinate + Glyoxylate (R00479, EC 4.1.3.1). Catalysed by isocitrate/methylisocitrate lyase: aceA_1, aceA_2.
  3-Phospho-D-glycerate <=> 3-Phosphonooxypyruvate. 3-Phospho-D-glycerate + NAD+ <=> 3-Phosphonooxypyruvate + NADH + H+ (R01513, EC 1.1.1.95). Catalysed by D-3-phosphoglycerate dehydrogenase / 2-oxoglutarate reductase: serA_3 (MMAGJ_53620).
  D-Fructose 6-phosphate <=> D-Erythrose 4-phosphate. D-Fructose 6-phosphate + Orthophosphate <=> Acetyl phosphate + D-Erythrose 4-phosphate + H2O (R00761, EC 4.1.2.22). Catalysed by xylulose-5-phosphate/fructose-6-phosphate phosphoketolase: xfp (MMAGJ_66410).
  D-Fructose 6-phosphate <=> D-Fructose 1,6-bisphosphate. Diphosphate + D-Fructose 6-phosphate <=> Orthophosphate + D-Fructose 1,6-bisphosphate (R00764, EC 2.7.1.90). Catalysed by ATP-dependent phosphofructokinase / diphosphate-dependent phosphofructokinase: pfkA_1, pfkA_2.
  D-Ribose 5-phosphate <=> 5-Phospho-alpha-D-ribose 1-diphosphate. ATP + D-Ribose 5-phosphate <=> AMP + 5-Phospho-alpha-D-ribose 1-diphosphate (R01049, EC 2.7.6.1). Catalysed by ribose-phosphate pyrophosphokinase: prs (MMAGJ_07320), MMAGJ_12290.
  Hydrogen sulfide + O-Acetyl-L-serine <=> Acetate + L-Cysteine. O-Acetyl-L-serine + Hydrogen sulfide <=> L-Cysteine + Acetate (R00897, EC 2.5.1.47). Catalysed by cysteine synthase: MMAGJ_31760.
  L-Serine <=> 5,10-Methylenetetrahydromethanopterin. L-Serine + 5,6,7,8-Tetrahydromethanopterin <=> 5,10-Methylenetetrahydromethanopterin + Glycine + H2O (R09099, EC 2.1.2.1). Catalysed by glycine hydroxymethyltransferase: glyA1, glyA_1, glyA2, glyA_2.
  2-Phospho-D-glycerate <=> 3-Phospho-D-glycerate (R01518, EC 5.4.2.11). Catalysed by 2,3-bisphosphoglycerate-dependent phosphoglycerate mutase: gpmA (MMAGJ_38170).
  alpha-D-Glucose 6-phosphate <=> beta-D-Fructose 6-phosphate (R02740, EC 5.3.1.9). Catalysed by glucose-6-phosphate isomerase: pgi.
  cis-1,2-Dihydroxy-4-methylcyclohexa-3,5-diene-1-carboxylate <=> 4-Methylcatechol. cis-1,2-Dihydroxy-4-methylcyclohexa-3,5-diene-1-carboxylate + NADP+ <=> 4-Methylcatechol + CO2 + NADPH + H+ (R05293, EC 1.3.1.67). Catalysed by dihydroxycyclohexadiene carboxylate dehydrogenase: benD.
  Homogentisate <=> 4-Maleylacetoacetate. Homogentisate + Oxygen <=> 4-Maleylacetoacetate (R02519, EC 1.13.11.5). Catalysed by homogentisate 1,2-dioxygenase: hmgA_1 (MMAGJ_16070), hmgA_2 (MMAGJ_50100).
  4-Hydroxybenzoate <=> Phenol. 4-Hydroxybenzoate <=> Phenol + CO2 (R01238, EC 4.1.1.61). Catalysed by flavin prenyltransferase: ubiX (MMAGJ_34590), MMAGJ_45140.
  3,4-Dihydroxybenzoate <=> 3-Carboxy-cis,cis-muconate. 3,4-Dihydroxybenzoate + Oxygen <=> 3-Carboxy-cis,cis-muconate (R01631, EC 1.13.11.3). Catalysed by protocatechuate 3,4-dioxygenase, alpha subunit: pcaG (MMAGJ_48350); protocatechuate 3,4-dioxygenase, beta subunit: pcaH (MMAGJ_48360).
  Formate <=> CO2. Formate + NAD+ <=> H+ + CO2 + NADH (R00519, EC 1.17.1.9). Catalysed by formate dehydrogenase major subunit: MMAGJ_34490; formate dehydrogenase iron-sulfur subunit: MMAGJ_34500.
  Formaldehyde <=> Formate. 2 Formaldehyde + H2O <=> Formate + Methanol (R00614, EC 1.2.98.1). Catalysed by formaldehyde dismutase / methanol dehydrogenase: MMAGJ_31270.
  S-(Hydroxymethyl)glutathione <=> S-Formylglutathione. S-(Hydroxymethyl)glutathione + NAD+ <=> S-Formylglutathione + NADH + H+ (R06983, EC 1.1.1.284). Catalysed by S-(hydroxymethyl)glutathione dehydrogenase / alcohol dehydrogenase: MMAGJ_20690, MMAGJ_35570, MMAGJ_38970, MMAGJ_40200.
  Methylamine <=> N-Methyl-L-glutamate. Methylamine + L-Glutamate <=> Ammonia + N-Methyl-L-glutamate (R01586, EC 2.1.1.21). Catalysed by methylamine---glutamate N-methyltransferase subunit A: MMAGJ_73830; methylamine---glutamate N-methyltransferase subunit B: MMAGJ_73840; methylamine---glutamate N-methyltransferase subunit C: MMAGJ_73850.
  3-Hydroxybenzaldehyde <=> 3-Hydroxybenzoate. 3-Hydroxybenzaldehyde + NAD+ + H2O <=> 3-Hydroxybenzoate + NADH + H+ (R07667, EC 1.2.1.28). Catalysed by benzaldehyde dehydrogenase (NAD): MMAGJ_16920.
  4-Hydroxybenzaldehyde <=> 4-Hydroxybenzoate. 4-Hydroxybenzaldehyde + NAD+ + H2O <=> 4-Hydroxybenzoate + NADH + H+ (R01293, EC 1.2.1.28). Catalysed by benzaldehyde dehydrogenase (NAD): MMAGJ_16920.
  D-Gluconic acid <=> 6-Phospho-D-gluconate. ATP + D-Gluconic acid <=> ADP + 6-Phospho-D-gluconate (R01737, EC 2.7.1.12). Catalysed by gluconokinase: aroK_2 (MMAGJ_62900).
  L-Aspartate 4-semialdehyde <=> (2S,4S)-4-Hydroxy-2,3,4,5-tetrahydrodipicolinate. L-Aspartate 4-semialdehyde + Pyruvate <=> (2S,4S)-4-Hydroxy-2,3,4,5-tetrahydrodipicolinate + H2O (R10147, EC 4.3.3.7). Catalysed by 4-hydroxy-tetrahydrodipicolinate synthase: MMAGJ_06420, MMAGJ_48800, dapA (MMAGJ_56900), MMAGJ_62050, MMAGJ_69760.
  Ectoine <=> 5-Hydroxyectoine. Ectoine + 2-Oxoglutarate + Oxygen <=> 5-Hydroxyectoine + Succinate + CO2 (R08050, EC 1.14.11.55). Catalysed by ectoine hydroxylase: thpD (MMAGJ_70990).
  3-Hydroxypimeloyl-CoA <=> 3-Oxopimeloyl-CoA. 3-Hydroxypimeloyl-CoA + NAD+ <=> 3-Oxopimeloyl-CoA + NADH + H+ (R05305, EC 1.1.1.35). Catalysed by 3-hydroxyacyl-CoA dehydrogenase / enoyl-CoA hydratase / 3-hydroxybutyryl-CoA epimerase: MMAGJ_11790; 3-hydroxyacyl-CoA dehydrogenase: MMAGJ_69590.
  3-Oxopimeloyl-CoA <=> Glutaryl-CoA. 3-Oxopimeloyl-CoA + CoA <=> Glutaryl-CoA + Acetyl-CoA (R05586, EC 2.3.1.16). Catalysed by acetyl-CoA acyltransferase: MMAGJ_34290, MMAGJ_34700, MMAGJ_01000, MMAGJ_05030, ltp1, MMAGJ_56400, MMAGJ_60010.
  Dimethylamine <=> Methylamine. Dimethylamine + H2O + Electron-transferring flavoprotein <=> Methylamine + Formaldehyde + Reduced electron-transferring flavoprotein (R01588, EC 1.5.8.1). Catalysed by dimethylamine/trimethylamine dehydrogenase: MMAGJ_23260.
  Trimethylamine <=> Dimethylamine. Trimethylamine + H2O + Electron-transferring flavoprotein <=> Dimethylamine + Formaldehyde + Reduced electron-transferring flavoprotein (R02511, EC 1.5.8.2). Catalysed by dimethylamine/trimethylamine dehydrogenase: MMAGJ_23260.
  Xanthine <=> Urate. Xanthine + NAD+ + H2O <=> Urate + NADH + H+ (R02103, EC 1.17.1.4). Catalysed by xanthine dehydrogenase molybdenum-binding subunit: MMAGJ_76340; xanthine dehydrogenase YagR molybdenum-binding subunit: MMAGJ_14180, MMAGJ_51760; xanthine dehydrogenase YagS FAD-binding subunit: MMAGJ_14170, MMAGJ_51780; xanthine dehydrogenase YagT iron-sulfur-binding subunit: MMAGJ_14160, MMAGJ_51770.
  Urate <=> 5-Hydroxyisourate. Urate + Oxygen + H2O <=> 5-Hydroxyisourate + Hydrogen peroxide (R02106, EC 1.7.3.3). Catalysed by urate oxidase: MMAGJ_63580.
  5-Hydroxyisourate <=> 5-Hydroxy-2-oxo-4-ureido-2,5-dihydro-1H-imidazole-5-carboxylate. 5-Hydroxyisourate + H2O <=> 5-Hydroxy-2-oxo-4-ureido-2,5-dihydro-1H-imidazole-5-carboxylate (R06601, EC 3.5.2.17). Catalysed by 5-hydroxyisourate hydrolase: MMAGJ_63570.
  5-Hydroxy-2-oxo-4-ureido-2,5-dihydro-1H-imidazole-5-carboxylate <=> (S)-Allantoin. 5-Hydroxy-2-oxo-4-ureido-2,5-dihydro-1H-imidazole-5-carboxylate <=> (S)-Allantoin + CO2 (R06604, EC 4.1.1.97). Catalysed by 2-oxo-4-hydroxy-4-carboxy-5-ureidoimidazoline decarboxylase: MMAGJ_32910, MMAGJ_63560.
  (S)-Allantoin <=> Allantoate. (S)-Allantoin + H2O <=> Allantoate (R02425, EC 3.5.2.5). Catalysed by allantoinase: allB (MMAGJ_63550).
  Allantoate <=> (S)-Ureidoglycolate + Urea. Allantoate + H2O <=> (S)-Ureidoglycolate + Urea (R02422, EC 3.5.3.4). Catalysed by allantoicase: alc (MMAGJ_63540).
  Urea <=> HCO3- + Ammonia. Urea + 2 H2O <=> HCO3- + 2 Ammonia (R13420, EC 3.5.1.5). Catalysed by urease subunit alpha: ureC1 (MMAGJ_11850), ureC (MMAGJ_66580); urease subunit beta: ureB (MMAGJ_66590); urease subunit gamma: ureA (MMAGJ_66600); urease subunit gamma/beta: ureAB (MMAGJ_11840).
  Ammonia <=> L-Glutamine. ATP + L-Glutamate + Ammonia <=> ADP + Orthophosphate + L-Glutamine (R00253, EC 6.3.1.2). Catalysed by glutamine synthetase: glnA4 (MMAGJ_11050), MMAGJ_17390, MMAGJ_18330, glnA3 (MMAGJ_18560), MMAGJ_25980, glnT_1 (MMAGJ_31040), glnA_1 (MMAGJ_38940), MMAGJ_55920, glnA4-1 (MMAGJ_65790), glnA_2 (MMAGJ_65870), MMAGJ_70290, MMAGJ_70300, glnA_3 (MMAGJ_72570), glnA_4 (MMAGJ_72630), glnT_2 (MMAGJ_73820), glnA_5 (MMAGJ_74420), glnN (MMAGJ_77090).
  (S)-Ureidoglycine <=> (S)-Ureidoglycolate. (S)-Ureidoglycine + H2O <=> (S)-Ureidoglycolate + Ammonia (R05554, EC 3.5.3.26). Catalysed by (S)-ureidoglycine aminohydrolase: MMAGJ_13480.
  (S)-Allantoin <=> (R)(-)-Allantoin (R03925, EC 5.1.99.3). Catalysed by allantoin racemase: MMAGJ_63470.
  1,3,7-Trimethyluric acid <=> 3,6,8-Trimethylallantoin. 1,3,7-Trimethyluric acid + Oxygen + 2 H2O <=> 3,6,8-Trimethylallantoin + CO2 + Hydrogen peroxide (R07981, EC 1.7.3.3). Catalysed by urate oxidase: MMAGJ_63580.
  Acrylic acid <=> Propenoyl-CoA. Acetyl-CoA + Acrylic acid <=> Acetate + Propenoyl-CoA (R05509, EC 2.8.3.12). Catalysed by glutaconate CoA-transferase, subunit A: gctA (MMAGJ_76380); glutaconate CoA-transferase, subunit B: gctB (MMAGJ_76370).
  Acrylic acid <=> Acrylamide. Acrylic acid + Ammonia <=> Acrylamide + H2O (R05551, EC 3.5.1.4). Catalysed by amidase: amiD (MMAGJ_16700), MMAGJ_20360, MMAGJ_25900, amiE_1 (MMAGJ_32800), MMAGJ_40680, MMAGJ_43260, amiE_2 (MMAGJ_43800), MMAGJ_45430, MMAGJ_49590, MMAGJ_55220, MMAGJ_75320.
  3'-Phosphoadenylyl sulfate <=> Adenylyl sulfate. 3'-Phosphoadenylyl sulfate + H2O <=> Adenylyl sulfate + Orthophosphate (R00508, EC 3.1.3.7). Catalysed by 3'(2'), 5'-bisphosphate nucleotidase: MMAGJ_02590, MMAGJ_71420, MMAGJ_77920; bifunctional oligoribonuclease and PAP phosphatase NrnA: MMAGJ_56170.
  O-Succinyl-L-homoserine + Hydrogen sulfide <=> L-Homocysteine + Succinate (R01288, EC 2.5.1.48, 2.5.1.-). Catalysed by cystathionine gamma-synthase: MMAGJ_06050; O-succinylhomoserine sulfhydrylase: metZ (MMAGJ_35800).
  Hydrogen sulfide <=> Polysulfide. n Hydrogen sulfide + n Quinone <=> Polysulfide + n Hydroquinone (R10152, EC 1.8.5.4). Catalysed by sulfide:quinone oxidoreductase: MMAGJ_68950, MMAGJ_75700.
  Methanethiol <=> Dimethyl sulfide. S-Adenosyl-L-methionine + Methanethiol <=> S-Adenosyl-L-homocysteine + Dimethyl sulfide (R11546, EC 2.1.1.334). Catalysed by methanethiol S-methyltransferase: MMAGJ_25040.
  Thiosulfate <=> Sulfite. Thiosulfate + Cyanide ion <=> Sulfite + Thiocyanate (R01931, EC 2.8.1.1). Catalysed by thiosulfate/3-mercaptopyruvate sulfurtransferase: MMAGJ_12720, sseA (MMAGJ_47220), MMAGJ_62710, MMAGJ_68440.
  D-Glucose 1-phosphate <=> UDP-glucose. UTP + D-Glucose 1-phosphate <=> Diphosphate + UDP-glucose (R00289, EC 2.7.7.9). Catalysed by UTP--glucose-1-phosphate uridylyltransferase: galU (MMAGJ_07790).
  UDP-glucose <=> UDP-glucuronate. UDP-glucose + H2O + 2 NAD+ <=> UDP-glucuronate + 2 NADH + 2 H+ (R00286, EC 1.1.1.22). Catalysed by UDPglucose 6-dehydrogenase: MMAGJ_14220, ugd (MMAGJ_47020).
  O-Phospho-L-serine <=> L-Serine. O-Phospho-L-serine + H2O <=> L-Serine + Orthophosphate (R00582, EC 3.1.3.3). Catalysed by phosphoserine phosphatase: serB (MMAGJ_52880).
  Ethanol <=> Acetaldehyde. Ethanol + NADP+ <=> Acetaldehyde + NADPH + H+ (R00746, EC 1.1.1.2). Catalysed by alcohol dehydrogenase (NADP+): MMAGJ_08180, adhC2 (MMAGJ_52840).

Name of this pathway: Microbial metabolism in diverse environments - Mycolicibacterium mageritense
KEGG pathway mmat01120
